Path2Models BMID000000141502: Nicotinate and nicotinamide metabolism
Organism: Escherichia coli O139:H28 (strain E24377A / ETEC)
26 reactions and 33 genes.
The model assigns no subsystems; reactions are grouped by the KEGG pathway of their KEGG reaction, so a group may be only a fragment of its pathway. Arrows are two-way because the pipeline did not curate directions.

- H(+) + hydrogen peroxide + Iminoaspartate <=> dioxygen + L-aspartate(1-) in the intracellular. L-aspartate:oxygen oxidoreductase (EC 1.4.3.16), encoded by EcE24377A_2862 or MetaCyc_GH7P_2842_MONOMER. KEGG R00481.
- H(+) + H(+) + Iminoaspartate + NADPH <=> L-aspartate(1-) + NADP(+) in the intracellular. L-aspartate:NADP+ oxidoreductase (deaminating) (EC 1.4.1.21), encoded by EcE24377A_2862. KEGG R07407.
- H(+) + H(+) + NADH(2-) + Iminoaspartate <=> L-aspartate(1-) + NAD(+) in the intracellular. L-aspartate:NAD+ oxidoreductase (deaminating) (EC 1.4.1.21), encoded by EcE24377A_2862. KEGG R07410.
- H(+) + diphosphate(3-) + AMP + NAD(+) <=> NH4(+) + ATP + deamido-NAD(2-) in the intracellular. deamido-NAD+:ammonia ligase (AMP-forming) (EC 6.3.1.5, 6.3.5.1), encoded by EcE24377A_1961 or MetaCyc_GH7P_1946_MONOMER. KEGG R00189.
- H2O + deamido-NAD(2-) <=> 2 H(+) + AMP + nicotinate beta-D-ribonucleotide in the intracellular. Deamino-NAD+ nucleotidohydrolase (EC 3.6.1.22, 3.6.1.9), encoded by EcE24377A_4539. KEGG R03004.
- 2 H(+) + 5-phosphoribosyl diphosphate + quinolinate(2-) <=> diphosphate(3-) + CO(2) + nicotinate beta-D-ribonucleotide in the intracellular. Nicotinate-nucleotide:pyrophosphate phosphoribosyltransferase (carboxylating) (EC 2.4.2.19), encoded by EcE24377A_0111 or MetaCyc_GH7P_110_MONOMER. KEGG R03348.
- nicotinate beta-D-ribonucleotide + H2O <=> beta-D-ribosylnicotinate + phosphate in the intracellular. Nicotinate D-ribonucleotide phosphohydrolase (EC 3.1.3.5), encoded by EcE24377A_0519 or EcE24377A_2584 or EcE24377A_3045 or EcE24377A_4970. KEGG R03346.
- H(+) + nicotinate + alpha-D-ribose 1-phosphate(2-) <=> beta-D-ribosylnicotinate + phosphate in the intracellular. Nicotinate D-ribonucleoside:orthophosphate ribosyltransferase (EC 2.4.2.1), encoded by EcE24377A_4983. KEGG R02295.
- H(+) + nicotinate beta-D-ribonucleotide + ATP <=> diphosphate(3-) + deamido-NAD(2-) in the intracellular. ATP:nicotinamide-nucleotide adenylyltransferase (EC 2.7.7.1, 2.7.7.18), encoded by EcE24377A_0665 or MetaCyc_GH7P_660_MONOMER. KEGG R03005.
- H2O + ATP + deamido-NAD(2-) + L-glutamine zwitterion <=> H(+) + diphosphate(3-) + AMP + NAD(+) + L-glutamate in the intracellular. Deamido-NAD+:L-glutamine amido-ligase (AMP-forming) (EC 6.3.1.5, 6.3.5.1), encoded by EcE24377A_1961 or MetaCyc_GH7P_1946_MONOMER. KEGG R00257.
- H2O + NAD(+) <=> 2 H(+) + AMP + beta-nicotinamide D-ribonucleotide in the intracellular. NAD+ phosphohydrolase (EC 3.6.1.22, 3.6.1.9, 6.5.1.2), encoded by EcE24377A_4539 or MetaCyc_GH7P_4519_MONOMER. KEGG R00103.
- H(+) + ATP + beta-nicotinamide D-ribonucleotide <=> diphosphate(3-) + NAD(+) in the intracellular. ATP:nicotinamide-nucleotide adenylyltransferase (EC 2.7.7.1, 2.7.7.18), encoded by EcE24377A_0665 or MetaCyc_GH7P_4968_MONOMER. KEGG R00137.
- H(+) + NADP(+) + ADP <=> ATP + NAD(+) in the intracellular. ATP:NAD+ 2'-phosphotransferase (EC 2.7.1.23), encoded by EcE24377A_2899 or EcE24377A_1809 or EcE24377A_1810 or EcE24377A_4502 or MetaCyc_GH7P_2882_MONOMER. KEGG R00104.
- NADPH + NAD(+) <=> NADH(2-) + NADP(+) in the intracellular. NADPH:NAD+ oxidoreductase (EC 1.6.1.1, 1.6.1.2), encoded by EcE24377A_4502 or EcE24377A_1809 or EcE24377A_1810 or EcE24377A_2899 or MetaCyc_GH7P_1794_MONOMER or MetaCyc_GH7P_1795_MONOMER or MetaCyc_GH7P_4482_MONOMER. KEGG R00112.
- 2 H(+) + 2 NADH(2-) + dioxygen + 4-(6-hydroxypyridin-3-yl)-4-oxobutanoate <=> 4-oxobutanoate + H2O + 2 NAD(+) + pyridine-2,5-diol in the intracellular. 6-hydroxy-3-succinoylpyridine hydrolase (EC 1.14.13.163, 3.7.1.-), no gene assigned. KEGG R09472.
- H(+) + N-formylmaleamate <=> dioxygen + pyridine-2,5-diol in the intracellular. 2,5-dihydroxypyridine:oxygen 5,6-oxidoreductase (EC 1.13.11.9), no gene assigned. KEGG R09125.
- H2O + NADP(+) <=> NAD(+) + phosphate in the intracellular. NADP+ 2'-phosphohydrolase (EC 3.1.3.-), no gene assigned. KEGG R00118.
- H(+) + nicotinate + 5-phosphoribosyl diphosphate <=> diphosphate(3-) + nicotinate beta-D-ribonucleotide in the intracellular. Nicotinate D-ribonucleotide:diphosphate phosphoribosyltransferase (EC 2.4.2.11), encoded by EcE24377A_1031 or MetaCyc_GH7P_1023_MONOMER. KEGG R01724.
- H2O + beta-nicotinamide D-ribonucleotide <=> beta-nicotinamide D-riboside + phosphate in the intracellular. Nicotinamide ribonucleotide phosphohydrolase (EC 3.1.3.5), encoded by EcE24377A_0519 or EcE24377A_2584 or EcE24377A_3045 or EcE24377A_4970 or MetaCyc_GH7P_516_MONOMER or MetaCyc_GH7P_3028_MONOMER or MetaCyc_GH7P_4948_MONOMER. KEGG R02323.
- H(+) + nicotinamide + alpha-D-ribose 1-phosphate(2-) <=> beta-nicotinamide D-riboside + phosphate in the intracellular. N-Ribosylnicotinamide:orthophosphate ribosyltransferase (EC 2.4.2.1), encoded by EcE24377A_4983. KEGG R02294.
- H(+) + beta-nicotinamide D-ribonucleotide + ADP <=> beta-nicotinamide D-riboside + ATP in the intracellular. ATP:N-ribosylnicotinamide 5'-phosphotransferase (EC 2.7.1.22), encoded by MetaCyc_GH7P_4968_MONOMER. KEGG R02324.
- H2O + nicotinamide <=> NH4(+) + nicotinate in the intracellular. Nicotinamide amidohydrolase (EC 3.5.1.19), encoded by EcE24377A_1992 or MetaCyc_GH7P_1977_MONOMER. KEGG R01268.
- H2O + maleamate <=> maleate(2-) + NH4(+) in the intracellular. maleamate amidohydrolase (EC 3.5.1.107), no gene assigned. KEGG R03540.
- fumarate(2-) <=> maleate(2-) in the intracellular. Maleate cis-trans-isomerase (EC 5.2.1.1), no gene assigned. KEGG R01087.
- Iminoaspartate + glycerone phosphate <=> 2 H2O + quinolinate(2-) + phosphate in the intracellular. glycerone phosphate:iminosuccinate alkyltransferase (cyclizing) (EC 2.5.1.72), encoded by EcE24377A_0777 or MetaCyc_GH7P_771_MONOMER. KEGG R04292.
- H2O + N-formylmaleamate <=> H(+) + formate + maleamate in the intracellular. N-formylmaleamic acid amidohydrolase (EC 3.5.1.106), no gene assigned. KEGG R09126.

Genes: EcE24377A_4539, EcE24377A_2862, MetaCyc_GH7P_2842_MONOMER, EcE24377A_0777, MetaCyc_GH7P_771_MONOMER, EcE24377A_0111, MetaCyc_GH7P_110_MONOMER, EcE24377A_0519, EcE24377A_2584, EcE24377A_3045, EcE24377A_4970, EcE24377A_4983, EcE24377A_0665, MetaCyc_GH7P_660_MONOMER, EcE24377A_1961, MetaCyc_GH7P_1946_MONOMER, EcE24377A_1031, MetaCyc_GH7P_1023_MONOMER, EcE24377A_1992, MetaCyc_GH7P_1977_MONOMER, MetaCyc_GH7P_4519_MONOMER, MetaCyc_GH7P_4968_MONOMER, MetaCyc_GH7P_516_MONOMER, MetaCyc_GH7P_3028_MONOMER, MetaCyc_GH7P_4948_MONOMER, EcE24377A_2899, EcE24377A_1809, EcE24377A_1810, EcE24377A_4502, MetaCyc_GH7P_2882_MONOMER, MetaCyc_GH7P_1794_MONOMER, MetaCyc_GH7P_1795_MONOMER, MetaCyc_GH7P_4482_MONOMER